Metabolic pathways - Peromyscus maniculatus bairdii (prairie deer mouse) (part 7 of 12)
KEGG pathway pmav01100
Organism: Peromyscus maniculatus bairdii (prairie deer mouse) (Eukaryotes > Animals > Mammals > Rodents)
Genes are placed on KEGG's reference pathway by orthology. The organism may not use every step.
Only part of this genome's gene assignments is listed here.

[Further reactions]
* Episterol <=> 5,7,24(28)-Ergostatrienol. Episterol + 2 Ferrocytochrome b5 + Oxygen + 2 H+ <=> 5,7,24(28)-Ergostatrienol + 2 Ferricytochrome b5 + 2 H2O (R07505). Catalysed by Delta7-sterol 5-desaturase: Sc5d.
* 24-Methylenecholesterol <=> 24-epi-Campesterol. 24-Methylenecholesterol + NADPH + H+ <=> 24-epi-Campesterol + NADP+ (R11096, EC 1.3.1.-). Catalysed by Delta24-sterol reductase: Dhcr24.
* beta-Alanine <=> beta-Alanyl-L-lysine. ATP + L-Lysine + beta-Alanine <=> ADP + Orthophosphate + beta-Alanyl-L-lysine (R00910, EC 6.3.2.11). Catalysed by carnosine synthase: Carns1 (102910675).
* beta-Alanine <=> Carnosine. ATP + L-Histidine + beta-Alanine <=> ADP + Orthophosphate + Carnosine (R01164, EC 6.3.2.11). Catalysed by carnosine synthase: Carns1.
* Carnosine <=> beta-Alanyl-N(pi)-methyl-L-histidine. S-Adenosyl-L-methionine + Carnosine <=> S-Adenosyl-L-homocysteine + beta-Alanyl-N(pi)-methyl-L-histidine (R02144, EC 2.1.1.22). Catalysed by carnosine N-methyltransferase: Carnmt1 (102927439).
* beta-Alanine <=> Carnosine. Carnosine + H2O <=> beta-Alanine + L-Histidine (R01166, EC 3.4.13.18, 3.4.13.20). Catalysed by beta-Ala-His dipeptidase: Cndp1 (102925406); cytosolic nonspecific dipeptidase: Cndp2 (102924475).
* beta-Alanine + N(pi)-Methyl-L-histidine <=> beta-Alanyl-N(pi)-methyl-L-histidine. ATP + N(pi)-Methyl-L-histidine + beta-Alanine <=> ADP + Orthophosphate + beta-Alanyl-N(pi)-methyl-L-histidine (R03286, EC 6.3.2.11). Catalysed by carnosine synthase: Carns1.
* beta-Alanine + N(pi)-Methyl-L-histidine <=> beta-Alanyl-N(pi)-methyl-L-histidine. beta-Alanyl-N(pi)-methyl-L-histidine + H2O <=> beta-Alanine + N(pi)-Methyl-L-histidine (R03288, EC 3.4.13.20). Catalysed by beta-Ala-His dipeptidase: Cndp1.
* 3-Oxopropanoate <=> beta-Alanine. beta-Alanine + 2-Oxoglutarate <=> 3-Oxopropanoate + L-Glutamate (R00908, EC 2.6.1.19). Catalysed by 4-aminobutyrate aminotransferase / (S)-3-amino-2-methylpropionate transaminase: Abat.
* Propanoyl-CoA <=> (S)-Methylmalonyl-CoA. (S)-Methylmalonyl-CoA <=> Propanoyl-CoA + CO2 (R00923, EC 4.1.1.-). Catalysed by ethylmalonyl-CoA/methylmalonyl-CoA decarboxylase: Echdc1 (102916880).
* Methylmalonate <=> (R)-Methylmalonyl-CoA. Methylmalonate + CoA + ATP <=> (R)-Methylmalonyl-CoA + AMP + Diphosphate (R03383, EC 6.2.1.-). Catalysed by malonyl-CoA/methylmalonyl-CoA synthetase: Acsf3 (102928252).
* Propanoyl-CoA <=> 2-Methylacetoacetyl-CoA. Propanoyl-CoA + Acetyl-CoA <=> CoA + 2-Methylacetoacetyl-CoA (R00927, EC 2.3.1.16). Catalysed by acetyl-CoA acyltransferase 2: Acaa2; acetyl-CoA acyltransferase: Hadhb; acetyl-CoA acyltransferase 1: 102920646.
* Propanoyl-CoA <=> Enzyme N6-(S-propyldihydrolipoyl)lysine. Propanoyl-CoA + Enzyme N6-(dihydrolipoyl)lysine <=> CoA + Enzyme N6-(S-propyldihydrolipoyl)lysine (R10998, EC 2.3.1.168). Catalysed by 2-oxoisovalerate dehydrogenase E2 component (dihydrolipoyl transacylase): Dbt.
* 2,5-Dichloro-4-oxohex-2-enedioate <=> 2,5-Dichloro-carboxymethylenebut-2-en-4-olide. 2,5-Dichloro-carboxymethylenebut-2-en-4-olide + H2O <=> 2,5-Dichloro-4-oxohex-2-enedioate (R06835, EC 3.1.1.45). Catalysed by carboxymethylenebutenolidase: Cmbl (102905999).
* L-Glutamate <=> L-Glutamine. L-Glutamine + H2O <=> L-Glutamate + Ammonia (R00256, EC 3.5.1.2, 6.3.5.5). Catalysed by glutaminase: Gls2 (102914977); carbamoyl-phosphate synthase / aspartate carbamoyltransferase / dihydroorotase: Cad.
* 2-Oxoglutaramate <=> 2-Oxoglutarate. 2-Oxoglutaramate + H2O <=> 2-Oxoglutarate + Ammonia (R00269, EC 3.5.1.3). Catalysed by omega-amidase: Nit2 (102924726).
* 2-Oxoglutarate <=> L-Glutamate. L-Glutamate + NAD+ + H2O <=> 2-Oxoglutarate + Ammonia + NADH + H+ (R00243, EC 1.4.1.3). Catalysed by glutamate dehydrogenase (NAD(P)+): Glud1.
* Glycine + 2-Oxoglutarate <=> Glyoxylate + L-Glutamate. Glycine + H2O + Oxygen <=> Glyoxylate + Ammonia + Hydrogen peroxide (R00366, EC 1.4.3.3). Catalysed by D-amino-acid oxidase: Dao (102910420).
* Glyoxylate <=> Glycolate. Glycolate + NADP+ <=> Glyoxylate + NADPH + H+ (R00465, EC 1.1.1.79). Catalysed by glyoxylate/hydroxypyruvate reductase: Grhpr.
* Glyoxylate <=> (4R)-4-Hydroxy-2-oxoglutarate. (4R)-4-Hydroxy-2-oxoglutarate <=> Pyruvate + Glyoxylate (R00471, EC 4.1.3.16). Catalysed by 4-hydroxy-2-oxoglutarate aldolase: Hoga1 (102917801).
* (4R)-4-Hydroxy-2-oxoglutarate <=> L-erythro-4-Hydroxyglutamate. L-erythro-4-Hydroxyglutamate + 2-Oxoglutarate <=> (4R)-4-Hydroxy-2-oxoglutarate + L-Glutamate (R05052, EC 2.6.1.1). Catalysed by aspartate aminotransferase, cytoplasmic: Got1, Got1l1; aspartate aminotransferase, mitochondrial: Got2.
* L-Serine + Glyoxylate <=> Glycine + Hydroxypyruvate. L-Serine + Pyruvate <=> Hydroxypyruvate + L-Alanine (R00585, EC 2.6.1.51). Catalysed by alanine-glyoxylate transaminase / serine-glyoxylate transaminase / serine-pyruvate transaminase: Agxt.
* Pyridoxine <=> Pyridoxine phosphate. ATP + Pyridoxine <=> ADP + Pyridoxine phosphate (R01909, EC 2.7.1.35). Catalysed by pyridoxine kinase: 102922194.
* Pyridoxine <=> Pyridoxine phosphate. Pyridoxine + Orthophosphate <=> Pyridoxine phosphate + H2O (R01911, EC 3.1.3.74). Catalysed by pyridoxal phosphatase: Pdxp (102909803); pyridoxal phosphate phosphatase PHOSPHO2: Phospho2 (102923973).
* Hydroxypyruvate <=> 2-Hydroxy-3-oxopropanoate (R01394, EC 5.3.1.22). Catalysed by hydroxypyruvate isomerase: Hyi (102927185).
* Glycine <=> L-2-Amino-3-oxobutanoic acid. Acetyl-CoA + Glycine <=> CoA + L-2-Amino-3-oxobutanoic acid (R00371, EC 2.3.1.29). Catalysed by glycine C-acetyltransferase: Gcat (102916623).
* Glycine <=> L-Threonine. L-Threonine <=> Glycine + Acetaldehyde (R00751, EC 4.1.2.48). Catalysed by threonine aldolase: 102905936.
* L-Threonine <=> L-2-Amino-3-oxobutanoic acid. L-Threonine + NAD+ <=> L-2-Amino-3-oxobutanoic acid + NADH + H+ (R01465, EC 1.1.1.103). Catalysed by threonine 3-dehydrogenase: 143266713.
* L-Aspartate <=> N-Acetyl-L-aspartate. Acetyl-CoA + L-Aspartate <=> CoA + N-Acetyl-L-aspartate (R00487, EC 2.3.1.17). Catalysed by aspartate N-acetyltransferase: Aspnat (102920682).
* L-Aspartate <=> N-Acetyl-L-aspartate. N-Acetyl-L-aspartate + H2O <=> Acetate + L-Aspartate (R00488, EC 3.5.1.15). Catalysed by aspartoacylase: Aspa (102927971).
* D-Aspartate <=> Oxaloacetate. D-Aspartate + H2O + Oxygen <=> Oxaloacetate + Ammonia + Hydrogen peroxide (R00359, EC 1.4.3.1). Catalysed by D-aspartate oxidase: Ddo (102927231).
* Acetate <=> Acetyl-CoA. Acetyl-CoA + H2O <=> CoA + Acetate (R00227, EC 3.1.2.1). Catalysed by acetyl-CoA hydrolase: Acot12 (102917443).
* Acetate <=> Acetyl adenylate. ATP + Acetate <=> Diphosphate + Acetyl adenylate (R00316, EC 6.2.1.1). Catalysed by acetyl-CoA synthetase: Acss1, Acss2.
* Acetyl adenylate <=> Acetyl-CoA. Acetyl adenylate + CoA <=> AMP + Acetyl-CoA (R00236, EC 6.2.1.1). Catalysed by acetyl-CoA synthetase: Acss1, Acss2.
* Acetaldehyde <=> Acetate. Acetaldehyde + NAD+ + H2O <=> Acetate + NADH + H+ (R00710, EC 1.2.1.3). Catalysed by aldehyde dehydrogenase (NAD+): Aldh3a2, Aldh2, Aldh1b1; aldehyde dehydrogenase family 9 member A1: Aldh9a1; aldehyde dehydrogenase family 7 member A1: Aldh7a1.
* Pyruvate <=> (R)-Lactate. (R)-Lactate + 2 Ferricytochrome c <=> Pyruvate + 2 Ferrocytochrome c + 2 H+ (R00197, EC 1.1.2.4). Catalysed by D-lactate dehydrogenase (cytochrome): Ldhd (102926781).
* Acetyl phosphate <=> Acetate. Acetyl phosphate + H2O <=> Acetate + Orthophosphate (R00317, EC 3.6.1.7). Catalysed by acylphosphatase: Acyp2 (102904908), Acyp1 (102919708).
* Pyruvate <=> Acetyl-CoA. Pyruvate + CoA + NAD+ <=> Acetyl-CoA + CO2 + NADH + H+ (R00209, EC 1.2.1.104). Catalysed by pyruvate dehydrogenase E1 component subunit alpha: Pdha2 (102910053), Pdha1 (102928779); pyruvate dehydrogenase E1 component subunit beta: Pdhb (102920787); dihydrolipoyl dehydrogenase: Dld; pyruvate dehydrogenase E2 component (dihydrolipoyllysine-residue acetyltransferase): Dlat (102907701).
* Pyruvate <=> L-Cysteine. L-Cysteine + H2O <=> Hydrogen sulfide + Pyruvate + Ammonia (R00782, EC 4.4.1.13). Catalysed by kynurenine---oxoglutarate transaminase / cysteine-S-conjugate beta-lyase / glutamine---phenylpyruvate transaminase: Kyat3, Kyat1.
* L-Cystine <=> Thiocysteine. L-Cystine + H2O <=> Pyruvate + Ammonia + Thiocysteine (R02408, EC 4.4.1.13). Catalysed by kynurenine---oxoglutarate transaminase / cysteine-S-conjugate beta-lyase / glutamine---phenylpyruvate transaminase: Kyat3, Kyat1.
* L-Cysteate <=> 3-Sulfopyruvate. L-Cysteate + 2-Oxoglutarate <=> 3-Sulfopyruvate + L-Glutamate (R02433, EC 2.6.1.1). Catalysed by aspartate aminotransferase, cytoplasmic: Got1, Got1l1; aspartate aminotransferase, mitochondrial: Got2.
* Pyruvate <=> Mercaptopyruvate. Mercaptopyruvate + Thioredoxin <=> Hydrogen sulfide + Pyruvate + Thioredoxin disulfide (R03105, EC 2.8.1.2). Catalysed by thiosulfate/3-mercaptopyruvate sulfurtransferase: Tst (102909078), Mpst (102909389).
* Mercaptopyruvate <=> L-Cysteine. L-Cysteine + 2-Oxoglutarate <=> Mercaptopyruvate + L-Glutamate (R00895, EC 2.6.1.3). Catalysed by cysteine transaminase: Cisd1 (102918872).
* 3-Sulfinylpyruvate <=> 3-Sulfino-L-alanine. 3-Sulfino-L-alanine + 2-Oxoglutarate <=> 3-Sulfinylpyruvate + L-Glutamate (R02619, EC 2.6.1.1). Catalysed by aspartate aminotransferase, cytoplasmic: Got1, Got1l1; aspartate aminotransferase, mitochondrial: Got2.
* 3-Sulfino-L-alanine <=> L-Cysteine. L-Cysteine + Oxygen <=> 3-Sulfino-L-alanine (R00893, EC 1.13.11.20). Catalysed by cysteine dioxygenase: Cdo1 (102917020).
* L-Cysteine + [Enzyme]-cysteine <=> [Enzyme]-S-sulfanylcysteine. [Enzyme]-cysteine + L-Cysteine <=> [Enzyme]-S-sulfanylcysteine + L-Alanine (R07460, EC 2.8.1.7). Catalysed by cysteine desulfurase: Nfs1 (102921181).
* 3-Sulfino-L-alanine <=> Hypotaurine. 3-Sulfino-L-alanine <=> Hypotaurine + CO2 (R02466, EC 4.1.1.15). Catalysed by glutamate decarboxylase: Gad2, Gad1.
* Taurine <=> L-Cysteate. L-Cysteate <=> Taurine + CO2 (R01682, EC 4.1.1.15). Catalysed by glutamate decarboxylase: Gad2, Gad1.
* Mercaptopyruvate <=> L-Cysteine. L-Cysteine + 2-Oxoglutarate <=> Mercaptopyruvate + Glutamate (R00896, EC 2.6.1.1). Catalysed by aspartate aminotransferase, cytoplasmic: Got1, Got1l1; aspartate aminotransferase, mitochondrial: Got2.
* Phosphoenolpyruvate <=> Pyruvate. Nucleoside triphosphate + Pyruvate <=> NDP + Phosphoenolpyruvate (R02320, EC 2.7.1.40). Catalysed by pyruvate kinase: Pkm; pyruvate kinase isozymes R/L: Pklr.
* Oxaloacetate <=> L-Aspartate. L-Aspartate + H2O + Oxygen <=> Oxaloacetate + Ammonia + Hydrogen peroxide (R00357, EC 1.4.3.2). Catalysed by L-amino-acid oxidase: 102925807.
* 2-Oxoglutarate <=> Succinyl-CoA. 2-Oxoglutarate + CoA + NAD+ <=> Succinyl-CoA + CO2 + NADH + H+ (R08549, EC 1.2.1.105). Catalysed by 2-oxoglutarate dehydrogenase E1 component: Ogdh, Ogdhl; dihydrolipoyl dehydrogenase: Dld; 2-oxoglutarate dehydrogenase E2 component (dihydrolipoamide succinyltransferase): Dlst.
* D-Glutamate <=> D-Glutamine. D-Glutamine + H2O <=> D-Glutamate + Ammonia (R01579, EC 3.5.1.2). Catalysed by glutaminase: Gls2.
* D-Glutamate <=> 5-Oxo-D-proline. D-Glutamate <=> 5-Oxo-D-proline + H2O (R01583, EC 4.2.1.48). Catalysed by D-glutamate cyclase: Dglucy (102910182).
* trans,trans-Farnesyl diphosphate <=> Squalene. 2 trans,trans-Farnesyl diphosphate + NADPH + H+ <=> Squalene + 2 Diphosphate + NADP+ (R06223, EC 2.5.1.21). Catalysed by farnesyl-diphosphate farnesyltransferase: Fdft1.
* Lanosterol <=> 4,4-Dimethyl-5alpha-cholesta-8,14,24-trien-3beta-ol. Lanosterol + 6 Reduced ferredoxin + 6 H+ + 3 Oxygen <=> 4,4-Dimethyl-5alpha-cholesta-8,14,24-trien-3beta-ol + Formate + 6 Oxidized ferredoxin + 4 H2O (R12323, EC 1.14.15.36). Catalysed by sterol 14alpha-demethylase: Cyp51a1.
* Zymosterol <=> 5alpha-Cholesta-7,24-dien-3beta-ol (R04804, EC 5.3.3.5). Catalysed by cholestenol Delta-isomerase: Ebp.
* Desmosterol <=> Cholesterol. Cholesterol + NADP+ <=> Desmosterol + H+ + NADPH (R01457, EC 1.3.1.72). Catalysed by Delta24-sterol reductase: Dhcr24.
* 7-Dehydrodesmosterol <=> 7-Dehydrocholesterol. 7-Dehydrodesmosterol + NADPH + H+ <=> 7-Dehydrocholesterol + NADP+ (R07507, EC 1.3.1.72). Catalysed by Delta24-sterol reductase: Dhcr24.
* Lathosterol <=> 5alpha-Cholesta-7,24-dien-3beta-ol. Lathosterol + NADP+ <=> 5alpha-Cholesta-7,24-dien-3beta-ol + NADPH + H+ (R05703, EC 1.3.1.72). Catalysed by Delta24-sterol reductase: Dhcr24.
* 2-Methylpropanoyl-CoA <=> 2-Methylprop-2-enoyl-CoA. 2-Methylpropanoyl-CoA + Acceptor <=> 2-Methylprop-2-enoyl-CoA + Reduced acceptor (R02661, EC 1.3.8.1, 1.3.8.5, 1.3.8.7). Catalysed by butyryl-CoA dehydrogenase: Acads; acyl-CoA dehydrogenase: Acadm; short-chain 2-methylacyl-CoA dehydrogenase: Acadsb.
* 2-Methylprop-2-enoyl-CoA <=> (S)-3-Hydroxyisobutyryl-CoA. 2-Methylprop-2-enoyl-CoA + H2O <=> (S)-3-Hydroxyisobutyryl-CoA (R04224, EC 4.2.1.17). Catalysed by enoyl-CoA hydratase: Echs1; enoyl-CoA hydratase / 3-hydroxyacyl-CoA dehydrogenase / 3,2-trans-enoyl-CoA isomerase: Ehhadh; enoyl-CoA hydratase / long-chain 3-hydroxyacyl-CoA dehydrogenase: Hadha.
* (S)-3-Hydroxyisobutyryl-CoA <=> (S)-3-Hydroxyisobutyrate. (S)-3-Hydroxyisobutyryl-CoA + H2O <=> CoA + (S)-3-Hydroxyisobutyrate (R05064, EC 3.1.2.4). Catalysed by 3-hydroxyisobutyryl-CoA hydrolase: Hibch.
* (S)-3-Hydroxyisobutyrate <=> (S)-Methylmalonate semialdehyde. (S)-3-Hydroxyisobutyrate + NAD+ <=> (S)-Methylmalonate semialdehyde + NADH + H+ (R05066, EC 1.1.1.31). Catalysed by 3-hydroxyisobutyrate dehydrogenase: Hibadh (102921648).
* (S)-Methylmalonate semialdehyde <=> Propanoyl-CoA. (S)-Methylmalonate semialdehyde + CoA + NAD+ <=> Propanoyl-CoA + CO2 + NADH + H+ (R00935, EC 1.2.1.27). Catalysed by malonate-semialdehyde dehydrogenase (acetylating) / methylmalonate-semialdehyde dehydrogenase: Aldh6a1.
* (S)-Methylmalonate semialdehyde <=> Methylmalonate. (S)-Methylmalonate semialdehyde + NAD+ + H2O <=> Methylmalonate + NADH + H+ (R03869, EC 1.2.1.3). Catalysed by aldehyde dehydrogenase (NAD+): Aldh3a2, Aldh2, Aldh1b1; aldehyde dehydrogenase family 9 member A1: Aldh9a1; aldehyde dehydrogenase family 7 member A1: Aldh7a1.
* (S)-Methylmalonate semialdehyde <=> L-3-Aminoisobutanoate. L-3-Aminoisobutanoate + 2-Oxoglutarate <=> (S)-Methylmalonate semialdehyde + L-Glutamate (R04188, EC 2.6.1.22). Catalysed by 4-aminobutyrate aminotransferase / (S)-3-amino-2-methylpropionate transaminase: Abat.
* 2-Methylpropanoyl-CoA <=> [Dihydrolipoyllysine-residue (2-methylpropanoyl)transferase] S-(2-methylpropanoyl)dihydrolipoyllysine. 2-Methylpropanoyl-CoA + Enzyme N6-(dihydrolipoyl)lysine <=> CoA + [Dihydrolipoyllysine-residue (2-methylpropanoyl)transferase] S-(2-methylpropanoyl)dihydrolipoyllysine (R02662, EC 2.3.1.168). Catalysed by 2-oxoisovalerate dehydrogenase E2 component (dihydrolipoyl transacylase): Dbt.
* (9Z,12Z,15Z)-Octadecatrienoic acid <=> Phosphatidylcholine. Phosphatidylcholine + H2O <=> 1-Acyl-sn-glycero-3-phosphocholine + (9Z,12Z,15Z)-Octadecatrienoic acid (R07859, EC 3.1.1.4). Catalysed by secretory phospholipase A2: Pla2g2c (102907132), Pla2g2f (102907438), Pla2g5 (102908037), 102908132, Pla2g2a (102908346), Pla2g2e (102908664), Pla2g12a (102909227), Pla2g1b (102912001), Pla2g12b (102916608), Pla2g3 (102918330), 102919711, Pla2g2d (143266729), 143270483, 143270486, 143270490, 143270491, 143270634; phospholipase B1, membrane-associated: Plb1 (102913944); cytosolic phospholipase A2: Pla2g4e (102908185), Pla2g4a (102923628), Pla2g4d (102927965), Pla2g4b (102928547), Pla2g4f (102928692); calcium-independent phospholipase A2: Pla2g6 (102920317).
* Phosphatidylcholine <=> Phosphatidate. Phosphatidylcholine + H2O <=> Phosphatidate + Choline (R01310, EC 3.1.4.4). Catalysed by phospholipase D1/2: Pld2 (102911773), Pld1 (102927766).
* Phosphatidylcholine <=> Phosphatidylserine. Phosphatidylcholine + L-Serine <=> Phosphatidylserine + Choline (R07377). Catalysed by phosphatidylserine synthase 1: Ptdss1 (102903401).
* Phenylpyruvate <=> 2-Hydroxy-3-phenylpropenoate (R01378, EC 5.3.2.1). Catalysed by phenylpyruvate tautomerase: Mif (102919084).
* L-Phenylalanine <=> Phenylpyruvate. L-Phenylalanine + H2O + Oxygen <=> Phenylpyruvate + Ammonia + Hydrogen peroxide (R00689, EC 1.4.3.2). Catalysed by L-amino-acid oxidase: 102925807.
* 3-Fumarylpyruvate <=> Fumarate + Pyruvate. 3-Fumarylpyruvate + H2O <=> Fumarate + Pyruvate (R01085, EC 3.7.1.5). Catalysed by acylpyruvate hydrolase: Fahd1 (102920670).
* L-Phenylalanine <=> Phenethylamine. L-Phenylalanine <=> Phenethylamine + CO2 (R00699, EC 4.1.1.28). Catalysed by aromatic-L-amino-acid/L-tryptophan decarboxylase: Ddc.
* L-Phenylalanine <=> L-Tyrosine. Tetrahydrobiopterin + L-Phenylalanine + Oxygen <=> Dihydrobiopterin + L-Tyrosine + H2O (R01795, EC 1.14.16.1). Catalysed by phenylalanine-4-hydroxylase: Pah (102917437).
* L-Tyrosine + 3,4-Dihydroxy-L-phenylalanine <=> Dopaquinone. 3,4-Dihydroxy-L-phenylalanine + L-Tyrosine + Oxygen <=> Dopaquinone + 3,4-Dihydroxy-L-phenylalanine + H2O (R02078, EC 1.14.18.1). Catalysed by tyrosinase: Tyr.
* 3-(4-Hydroxyphenyl)pyruvate <=> 2-Hydroxy-3-(4-hydroxyphenyl)propenoate (R03342, EC 5.3.2.1). Catalysed by phenylpyruvate tautomerase: Mif.
* Mandelonitrile <=> Prunasin. Prunasin + H2O <=> Mandelonitrile + D-Glucose (R02558, EC 3.2.1.21). Catalysed by beta-glucosidase: 102928098.
* Prunasin <=> Amygdalin. Prunasin + D-Glucose <=> Amygdalin + H2O (R02985, EC 3.2.1.21). Catalysed by beta-glucosidase: 102928098.
* Quercetin <=> Isoquercitrin. Isoquercitrin + H2O <=> Quercetin + beta-D-Glucose (R13065, EC 3.2.1.21). Catalysed by beta-glucosidase: 102928098.
* 4-Coumaryl alcohol <=> p-Hydroxyphenyl lignin (R04007, EC 1.11.1.7). Catalysed by peroxiredoxin 6: Prdx6 (102911184).
* Coniferyl alcohol <=> Guaiacyl lignin (R02596, EC 1.11.1.7). Catalysed by peroxiredoxin 6: Prdx6.
* Sinapyl alcohol <=> Syringyl lignin (R03919, EC 1.11.1.7). Catalysed by peroxiredoxin 6: Prdx6.
* cis-Aconitate <=> Itaconate. cis-Aconitate <=> Itaconate + CO2 (R02243, EC 4.1.1.6). Catalysed by aconitate decarboxylase: Acod1 (102904645).
* 3-Phospho-D-glyceroyl phosphate <=> 2,3-Bisphospho-D-glycerate (R01662, EC 5.4.2.4). Catalysed by bisphosphoglycerate/phosphoglycerate mutase: Bpgm.
* 2,3-Bisphospho-D-glycerate <=> 3-Phospho-D-glycerate. 2,3-Bisphospho-D-glycerate + Protein histidine <=> 3-Phospho-D-glycerate + Protein N(tau)-phospho-L-histidine (R01516, EC 5.4.2.11). Catalysed by bisphosphoglycerate/phosphoglycerate mutase: Bpgm.
* 2,3-Bisphospho-D-glycerate <=> 2-Phospho-D-glycerate. 2,3-Bisphospho-D-glycerate + H2O <=> 2-Phospho-D-glycerate + Orthophosphate (R09532, EC 3.1.3.80). Catalysed by multiple inositol-polyphosphate phosphatase / 2,3-bisphosphoglycerate 3-phosphatase: Minpp1 (102921517).
* D-Ribulose 5-phosphate <=> D-Ribulose. ATP + D-Ribulose <=> ADP + D-Ribulose 5-phosphate (R01526, EC 2.7.1.47). Catalysed by D-ribulokinase: Fggy (102928672).
* GTP <=> GMP. GTP + H2O <=> GMP + Diphosphate (R00426, EC 3.6.1.9). Catalysed by ectonucleotide pyrophosphatase/phosphodiesterase family member 1/3: Enpp1, Enpp3.
* GMP <=> GDP. GDP + H2O <=> GMP + Orthophosphate (R00328, EC 3.6.1.5, 3.6.1.6). Catalysed by apyrase: Entpd8, Entpd3; ectonucleoside triphosphate diphosphohydrolase 5/6: Entpd6 (102907560), Entpd5 (102927433); soluble calcium-activated nucleotidase 1: Cant1 (102908910); ectonucleoside triphosphate diphosphohydrolase 4: Entpd4 (102903833).
* GDP <=> GTP. GTP + H2O <=> GDP + Orthophosphate (R00335, EC 3.6.1.5). Catalysed by apyrase: Entpd8, Entpd3.
* Guanosine 3'-diphosphate 5'-triphosphate <=> Guanosine 3',5'-bis(diphosphate). Guanosine 3'-diphosphate 5'-triphosphate + H2O <=> Guanosine 3',5'-bis(diphosphate) + Orthophosphate (R03409, EC 3.6.1.11). Catalysed by exopolyphosphatase: Prune1 (102918998).
* GDP <=> GTP. GTP + Pyruvate <=> GDP + Phosphoenolpyruvate (R00430, EC 2.7.1.40). Catalysed by pyruvate kinase: Pkm; pyruvate kinase isozymes R/L: Pklr.
* GTP <=> 3',5'-Cyclic GMP. GTP <=> 3',5'-Cyclic GMP + Diphosphate (R00434, EC 4.6.1.1, 4.6.1.2). Catalysed by adenylate cyclase 1: Adcy1 (102907490); adenylate cyclase 2: Adcy2 (102910192); adenylate cyclase 3: Adcy3 (102929035); adenylate cyclase 4: Adcy4 (102916432); adenylate cyclase 5: Adcy5 (102925762); adenylate cyclase 6: Adcy6 (102911359); adenylate cyclase 7: Adcy7 (102912717); adenylate cyclase 8: Adcy8 (102916089); adenylate cyclase 9: Adcy9 (102903436); guanylate cyclase soluble subunit alpha: Gucy1a2 (102906973), Gucy1a1 (102916648); guanylate cyclase soluble subunit beta: 102902817, Gucy1b1 (102916104); heat-stable enterotoxin receptor: Gucy2c (102921015); guanylate cyclase 2D/E: 102906219, Gucy2d (102926775); guanylate cyclase 2F: Gucy2f (102911030); atrial natriuretic peptide receptor 1: Npr1 (102922973); atrial natriuretic peptide receptor 2: Npr2 (102920250); guanylate cyclase 2G: 102924232.
* 3',5'-Cyclic GMP <=> GMP. 3',5'-Cyclic GMP + H2O <=> GMP (R01234, EC 3.1.4.17, 3.1.4.35). Catalysed by rod cGMP-specific 3',5'-cyclic phosphodiesterase subunit alpha: Pde6a (102916333); cGMP-inhibited 3',5'-cyclic phosphodiesterase B: Pde3b (102919274); dual 3',5'-cyclic-AMP and -GMP phosphodiesterase 11: Pde11a (102919044); calcium/calmodulin-dependent 3',5'-cyclic nucleotide phosphodiesterase: Pde1a (102917935), Pde1b (102924325), Pde1c (102927108); rod cGMP-specific 3',5'-cyclic phosphodiesterase subunit beta: Pde6b (102908578); cone cGMP-specific 3',5'-cyclic phosphodiesterase subunit alpha': Pde6c (102909370); retinal rod rhodopsin-sensitive cGMP 3',5'-cyclic phosphodiesterase subunit delta: Pde6d (102922082); retinal rod rhodopsin-sensitive cGMP 3',5'-cyclic phosphodiesterase subunit gamma: Pde6g (102920569); retinal cone rhodopsin-sensitive cGMP 3',5'-cyclic phosphodiesterase subunit gamma: Pde6h (102919163); high affinity cGMP-specific 3',5'-cyclic phosphodiesterase 9: Pde9a (102907473); cGMP-specific 3',5'-cyclic phosphodiesterase: Pde5a (102912508); cGMP-dependent 3',5'-cyclic phosphodiesterase: Pde2a (102916095); cAMP and cAMP-inhibited cGMP 3',5'-cyclic phosphodiesterase 10: Pde10a (102915961); cGMP-inhibited 3',5'-cyclic phosphodiesterase A: Pde3a (102910648).
* Guanine <=> GMP. GMP + Diphosphate <=> Guanine + 5-Phospho-alpha-D-ribose 1-diphosphate (R01229, EC 2.4.2.8). Catalysed by hypoxanthine phosphoribosyltransferase: Hprt1 (102917340).
* Xanthine <=> Xanthosine 5'-phosphate. Xanthosine 5'-phosphate + Diphosphate <=> Xanthine + 5-Phospho-alpha-D-ribose 1-diphosphate (R02142, EC 2.4.2.8). Catalysed by hypoxanthine phosphoribosyltransferase: Hprt1.
* Xanthosine 5'-phosphate <=> Xanthosine. Xanthosine 5'-phosphate + H2O <=> Xanthosine + Orthophosphate (R02719, EC 3.1.3.5). Catalysed by 5'-nucleotidase: Nt5c, Nt5c1a, Nt5c1b, Nt5c2, Nt5m, 102924138; 5'-nucleotidase: Nt5e.
* 1-Methylxanthine <=> 1,7-Dimethylxanthine. 1,7-Dimethylxanthine <=> 1-Methylxanthine (R07943, EC 1.14.14.1). Catalysed by cytochrome P450 family 1 subfamily A2: 102908284.
* 1,7-Dimethylxanthine <=> 1,7-Dimethyluric acid (R07945, EC 1.14.14.1). Catalysed by cytochrome P450 family 1 subfamily A2: 102908284.
* 1,7-Dimethylxanthine <=> 1,7-Dimethyluric acid. 1,7-Dimethylxanthine + Oxygen + H2O <=> 1,7-Dimethyluric acid + Hydrogen peroxide (R07977, EC 1.17.3.2). Catalysed by xanthine dehydrogenase/oxidase: Xdh.
* dGTP <=> dGMP. dGTP + H2O <=> dGMP + Diphosphate (R01855, EC 3.6.1.-). Catalysed by XTP/dITP diphosphohydrolase: Itpa (102907672).
* Deoxyguanosine <=> dGMP. ATP + Deoxyguanosine <=> ADP + dGMP (R01967, EC 2.7.1.113). Catalysed by deoxycitidine/deoxyadenosine/deoxyguanosine kinase: Dck (102910610); deoxyguanosine kinase: Dguok (102911052).
* Deoxyguanosine <=> dGMP. dGMP + H2O <=> Deoxyguanosine + Orthophosphate (R01968, EC 3.1.3.5, 3.1.3.89). Catalysed by 5'-nucleotidase: Nt5c, Nt5c1a, Nt5c1b, Nt5c2, Nt5m, 102924138; 5'-deoxynucleotidase: Hddc2 (102926524); 5'-nucleotidase: Nt5e.
* Dihydrofolate <=> Folate. Dihydrofolate + NAD+ <=> Folate + NADH + H+ (R02235, EC 1.5.1.3). Catalysed by dihydrofolate reductase: Dhfr.
* Folate <=> Tetrahydrofolate. Tetrahydrofolate + 2 NAD+ <=> Folate + 2 NADH + 2 H+ (R00937, EC 1.5.1.3). Catalysed by dihydrofolate reductase: Dhfr.
* Tetrahydrofolate <=> 10-Formyltetrahydrofolate. 10-Formyltetrahydrofolate + NADP+ + H2O <=> Tetrahydrofolate + CO2 + NADPH + H+ (R00941, EC 1.5.1.6). Catalysed by formyltetrahydrofolate dehydrogenase: Aldh1l1 (102909973), Aldh1l2 (102925217).
* 5,10-Methylenetetrahydrofolate <=> 5-Methyltetrahydrofolate. 5-Methyltetrahydrofolate + NADP+ <=> 5,10-Methylenetetrahydrofolate + NADPH + H+ (R01224, EC 1.5.1.53). Catalysed by methylenetetrahydrofolate reductase (NADPH): Mthfr (102904692).
* Tetrahydrofolate <=> Folinic acid. Folinic acid + L-Glutamate <=> Tetrahydrofolate + N-Formyl-L-glutamate (R03189, EC 2.1.2.5). Catalysed by glutamate formiminotransferase / formiminotetrahydrofolate cyclodeaminase: Ftcd.
* Folinic acid <=> 5,10-Methenyltetrahydrofolate. ATP + Folinic acid + H+ <=> ADP + Orthophosphate + 5,10-Methenyltetrahydrofolate (R02301, EC 6.3.3.2). Catalysed by 5-formyltetrahydrofolate cyclo-ligase: Mthfs (102908383).
* 5,10-Methenyltetrahydrofolate <=> 5-Formiminotetrahydrofolate. 5-Formiminotetrahydrofolate + H+ <=> 5,10-Methenyltetrahydrofolate + Ammonia (R02302, EC 4.3.1.4). Catalysed by glutamate formiminotransferase / formiminotetrahydrofolate cyclodeaminase: Ftcd.
* Tetrahydrofolate <=> 10-Formyltetrahydrofolate. L-Methionyl-tRNA + 10-Formyltetrahydrofolate <=> Tetrahydrofolate + N-Formylmethionyl-tRNA (R03940, EC 2.1.2.9). Catalysed by methionyl-tRNA formyltransferase: Mtfmt (102902902).
* Tetrahydrofolate <=> 5,10-Methenyltetrahydrofolate. 5'-Phosphoribosylglycinamide + 5,10-Methenyltetrahydrofolate + H2O <=> 5'-Phosphoribosyl-N-formylglycinamide + Tetrahydrofolate (R04326, EC 2.1.2.2). Catalysed by phosphoribosylamine--glycine ligase / phosphoribosylglycinamide formyltransferase / phosphoribosylformylglycinamidine cyclo-ligase: Gart.
* Folate <=> Tetrahydrofolate. Tetrahydrofolate + 2 NADP+ <=> Folate + 2 NADPH + 2 H+ (R00940, EC 1.5.1.3). Catalysed by dihydrofolate reductase: Dhfr.
* Dihydrofolate <=> Folate. Dihydrofolate + NADP+ <=> Folate + NADPH + H+ (R02236, EC 1.5.1.3). Catalysed by dihydrofolate reductase: Dhfr.
* L-Methionine <=> 4-Methylthio-2-oxobutanoic acid. L-Methionine + H2O + Oxygen <=> 4-Methylthio-2-oxobutanoic acid + Ammonia + Hydrogen peroxide (R00648, EC 1.4.3.2). Catalysed by L-amino-acid oxidase: 102925807.
* Methanethiol <=> Hydrogen sulfide. Methanethiol + Oxygen + H2O <=> Hydrogen sulfide + Formaldehyde + Hydrogen peroxide (R01851, EC 1.8.3.4). Catalysed by methanethiol oxidase: Selenbp1 (102909252).
* Thiosulfate <=> Sulfite. Thiosulfate + Cyanide ion <=> Sulfite + Thiocyanate (R01931, EC 2.8.1.1). Catalysed by thiosulfate/3-mercaptopyruvate sulfurtransferase: Tst, Mpst.
* ADP <=> AMP. ADP + H2O <=> AMP + Orthophosphate (R00122, EC 3.6.1.5). Catalysed by apyrase: Entpd8, Entpd3.
* AMP <=> Adenosine. ATP + Adenosine <=> ADP + AMP (R00185, EC 2.7.1.20). Catalysed by adenosine kinase: Adk (102926120).
* AMP <=> Adenine. AMP + Diphosphate <=> Adenine + 5-Phospho-alpha-D-ribose 1-diphosphate (R00190, EC 2.4.2.7). Catalysed by adenine phosphoribosyltransferase: Aprt (102926333).
* P1,P4-Bis(5'-adenosyl)tetraphosphate <=> ATP. P1,P4-Bis(5'-adenosyl)tetraphosphate + H2O <=> ATP + AMP (R00184, EC 3.6.1.17). Catalysed by bis(5'-nucleosidyl)-tetraphosphatase: Nudt2 (102929149).
* ATP <=> AMP. ATP + H2O <=> AMP + Diphosphate (R00087, EC 3.6.1.9). Catalysed by ectonucleotide pyrophosphatase/phosphodiesterase family member 1/3: Enpp1, Enpp3.
* ATP <=> 3',5'-Cyclic AMP. ATP <=> 3',5'-Cyclic AMP + Diphosphate (R00089, EC 4.6.1.1). Catalysed by adenylate cyclase 1: Adcy1; adenylate cyclase 2: Adcy2; adenylate cyclase 3: Adcy3; adenylate cyclase 4: Adcy4; adenylate cyclase 5: Adcy5; adenylate cyclase 6: Adcy6; adenylate cyclase 7: Adcy7; adenylate cyclase 8: Adcy8; adenylate cyclase 9: Adcy9.
* 3',5'-Cyclic AMP <=> AMP. 3',5'-Cyclic AMP + H2O <=> AMP (R00191, EC 3.1.4.17, 3.1.4.53). Catalysed by cAMP-specific phosphodiesterase 4: Pde4d (102904564), Pde4a (102908053), Pde4b (102911619); cGMP-inhibited 3',5'-cyclic phosphodiesterase B: Pde3b; dual 3',5'-cyclic-AMP and -GMP phosphodiesterase 11: Pde11a; calcium/calmodulin-dependent 3',5'-cyclic nucleotide phosphodiesterase: Pde1a, Pde1b, Pde1c; cGMP-dependent 3',5'-cyclic phosphodiesterase: Pde2a; high affinity cAMP-specific 3',5'-cyclic phosphodiesterase 7: Pde7a (102902972), Pde7b (102927929); high affinity cAMP-specific and IBMX-insensitive 3',5'-cyclic phosphodiesterase 8: Pde8a (102908273), Pde8b (102912264); cAMP and cAMP-inhibited cGMP 3',5'-cyclic phosphodiesterase 10: Pde10a; cGMP-inhibited 3',5'-cyclic phosphodiesterase A: Pde3a.
* dATP <=> dADP. dATP + Pyruvate <=> dADP + Phosphoenolpyruvate (R01138, EC 2.7.1.40). Catalysed by pyruvate kinase: Pkm; pyruvate kinase isozymes R/L: Pklr.
* dADP <=> dAMP. ATP + dAMP <=> ADP + dADP (R01547, EC 2.7.4.3). Catalysed by adenylate kinase: Ak6.
* dAMP <=> Deoxyadenosine. dAMP + H2O <=> Deoxyadenosine + Orthophosphate (R02088, EC 3.1.3.5, 3.1.3.89). Catalysed by 5'-nucleotidase: Nt5c, Nt5c1a, Nt5c1b, Nt5c2, Nt5m, 102924138; 5'-deoxynucleotidase: Hddc2; 5'-nucleotidase: Nt5e.
* Deoxyadenosine <=> Deoxyinosine. Deoxyadenosine + H2O <=> Deoxyinosine + Ammonia (R02556, EC 3.5.4.4). Catalysed by adenosine deaminase: Ada.
* dAMP <=> Deoxyadenosine. ATP + Deoxyadenosine <=> ADP + dAMP (R02089, EC 2.7.1.76). Catalysed by deoxycitidine/deoxyadenosine/deoxyguanosine kinase: Dck.
* Sulfite <=> Sulfate. Sulfite + Oxygen + H2O <=> Sulfate + Hydrogen peroxide (R00533, EC 1.8.3.1). Catalysed by sulfite oxidase: Suox (102907156).
